Aminosugar metabolism in Homo sapiens
Subsystem of simpleRev_recon3 (sysbiolux/ISB705MetabolicNetworkModeling), a genome-scale metabolic model of Homo sapiens. It holds 32 reactions and 31 genes.

1. N-Acetylgalactosamine Kinase (ACGALK), EC 2.7.1.157, 2.7.1.162
   ATP + N-Acetyl-D-Galactosamine => H+ + ADP + N-Acetyl-D-Galactosamine 1-Phosphate  (cytosol)

2. UDP-N-Acetylgalactosamine Diphosphorylase (UAGALDP), EC 2.7.7.83
   H+ + N-Acetyl-D-Galactosamine 1-Phosphate + Uridine-5'-TrIphosphate => Diphosphate + Uridine-5'-Diphosphate-N-Acetyl-D-Galactosamine  (cytosol)

3. UDP-N-Acetylglucosamine 4-Epimerase (UAG4E), EC 5.1.3.7
   Uridine-5'-Diphosphate-N-Acetyl-Alpha-D-Glucosamine <=> Uridine-5'-Diphosphate-N-Acetyl-D-Galactosamine  (cytosol)
   Genes: GALE or GALE

4. N-Acetylgalactosamine Kinase (ITP) (ACGALK2)
   N-Acetyl-D-Galactosamine + Iinosine-5'-Triphosphate => H+ + N-Acetyl-D-Galactosamine 1-Phosphate + Inosine-5'-Diphosphate  (cytosol)

5. N-Acetylneuraminate 9-Phosphate Pyruvate-Lyase (Pyruvate-Phosphorylating) (ACNAM9PL2), EC 2.5.1.56
   H2O + Phosphoenolpyruvate + D-Mannose 6-Phosphate => Orthophosphate + 2-Keto-3-Deoxy-D-Glycero-D-Galactononic Acid 9-Phosphate  (cytosol)
   Genes: NANS
   Evidence: PMID 10749855
   Note: EC-2.5.1.56 NCD

6. 2-Keto-3Deoxy-D-Glycero-D-Galactononic Acid Phosphohydrolase (KDNH)
   H2O + 2-Keto-3-Deoxy-D-Glycero-D-Galactononic Acid 9-Phosphate => Orthophosphate + 2-Keto-3-Deoxy-D-Glycero-D-Galactononic Acid  (cytosol)

7. Chitinase (CHTNASE), EC 3.2.1.14
   2 H2O + Chitin => 3 N-Acetyl-D-Glucosamine  (cytosol)
   Genes: CHIA or MANSC1 or CHIT1
   Evidence: PMID 11085997

8. N-Acetylglucosamine Kinase (ACGAMK), EC 2.7.1.59
   ATP + N-Acetyl-D-Glucosamine => H+ + ADP + N-Acetyl-D-Glucosamine 6-Phosphate  (cytosol)
   Genes: NAGK
   Evidence: PMID 10824116

9. Phosphoacetylglucosamine Mutase (ACGAMPM), EC 5.4.2.3
   N-Acetyl-D-Glucosamine 6-Phosphate => N-Acetyl-D-Glucosamine 1-Phosphate  (cytosol)
   Genes: PGM3
   Evidence: PMID 11004509

10. UDP-N-Acetylglucosamine Diphosphorylase (UAGDP), EC 2.7.7.23
   H+ + N-Acetyl-D-Glucosamine 1-Phosphate + Uridine-5'-TrIphosphate => Diphosphate + Uridine-5'-Diphosphate-N-Acetyl-Alpha-D-Glucosamine  (cytosol)
   Genes: UAP1 or UAP1L1
   Evidence: PMID 9603950

11. UDP-N-Acetyl-D-Glucosamine 2-Epimerase (Hydrolysis) (UAG2EMAi), EC 5.1.3.14
   H2O + Uridine-5'-Diphosphate-N-Acetyl-Alpha-D-Glucosamine => H+ + Uridine Diphosphate + N-Acetyl-D-Mannosamine  (cytosol)
   Genes: GNE
   Evidence: PMID 10330343, 10431835

12. N-Acetylneuraminate Lyase (Reversible) (ACNMLr), EC 4.1.3.3
   N-Acetylneuraminate <=> Pyruvate + N-Acetyl-D-Mannosamine  (cytosol)

13. N-Acetyl-D-Mannosamine Kinase (AMANK), EC 2.7.1.60
   ATP + N-Acetyl-D-Mannosamine => H+ + ADP + N-Acetyl-D-Mannosamine 6-Phosphate  (cytosol)
   Genes: GNE or NAGK
   Evidence: PMID 10330343, 10431835, 11308027
   Note: JLR - Kegg R02705

14. N-Acetylneuraminate 9-Phosphate Pyruvate-Lyase (Pyruvate-Phosphorylating) (ACNAM9PL), EC 2.5.1.56
   H2O + N-Acetyl-D-Mannosamine 6-Phosphate + Phosphoenolpyruvate => Orthophosphate + N-Acetylneuraminate 9-Phosphate  (cytosol)
   Genes: NANS
   Evidence: PMID 10749855
   Note: EC-2.5.1.56 NCD

15. N-Acetylneuraminate 9-Phosphate Phosphohydrolase (ACNAMPH), EC 3.1.3.29
   H2O + N-Acetylneuraminate 9-Phosphate => Orthophosphate + N-Acetylneuraminate  (cytosol)
   Genes: NANP or ACP5 or ACP6

16. CMP Sialic Acid Synthase (CMPSAS), EC 2.7.7.43
   N-Acetylneuraminate + Cytidine-5'-Triphosphate => Diphosphate + Cytidine-5'-Monophosphate-N-Acetyl-Beta-Neuraminate  (cytosol)
   Genes: CMAS
   Evidence: PMID 9689047

17. N-Acetylglucosamine 2-Epimerase (ACGAM2E), EC 5.1.3.8
   N-Acetyl-D-Glucosamine <=> N-Acetyl-D-Mannosamine  (cytosol)
   Genes: RENBP
   Evidence: PMID 12499362

18. N-Acetylglucosamine-6-Phosphate Deacetylase (AGDC), EC 3.5.1.25
   H2O + N-Acetyl-D-Glucosamine 6-Phosphate => D-Glucosamine-6-Phosphate + Acetate  (cytosol)
   Genes: AMDHD2
   Note: acetylglucosamine phosphate deacetylase; acetylaminodeoxyglucosephosphate acetylhydrolase; 2-acetamido-2-deoxy-D-glucose-6-phosphate amidohydrolase

19. N-Acetylglucosamine-6-Phosphate Synthase (ACGAM6PSi), EC 2.3.1.4
   Acetyl Coenzyme A + D-Glucosamine-6-Phosphate => H+ + CoA + N-Acetyl-D-Glucosamine 6-Phosphate  (cytosol)
   Genes: GNPNAT1

20. Glucosamine-6-Phosphate Deaminase (G6PDA), EC 3.5.99.6
   H2O + D-Glucosamine-6-Phosphate => Ammonium + D-Fructose 6-Phosphate  (cytosol)
   Genes: GNPDA2 or GNPDA1
   Evidence: PMID 9714720
   Note: Previously EC 5.3.1.10

21. Glutamine-Fructose-6-Phosphate Transaminase (GF6PTA), EC 2.6.1.16
   L-Glutamine + D-Fructose 6-Phosphate => L-Glutamate + D-Glucosamine-6-Phosphate  (cytosol)
   Genes: GFPT1 or GFPT2
   Evidence: PMID 10198162, 11842094, 1460020

22. Chitinase, Extracellular (CHTNASEe), EC 3.2.1.14
   2 H2O + Chitin => 3 N-Acetyl-D-Glucosamine  (extracellular space)
   Genes: CHIA
   Evidence: PMID 11085997

23. CMP Sialic Acid Synthase, Nuclear (CMPSASn), EC 2.7.7.43
   N-Acetylneuraminate + Cytidine-5'-Triphosphate => Cytidine-5'-Monophosphate-N-Acetyl-Beta-Neuraminate + Diphosphate  (nucleus)
   Genes: CMAS
   Evidence: PMID 9689047

24. Hexokinase (D-Glucosamine:ATP) (HEX10), EC 2.7.1.1
   ATP + D-Glucosamine => H+ + ADP + D-Glucosamine-6-Phosphate  (cytosol)
   Genes: GCK or HK2 or HK1 or GCK or HKDC1 or HK1 or GCK or HK1 or HK1 or HK3 or HK1
   Note: D-Glucose, D-mannose, D-fructose, sorbitol and D-glucosamine can act as acceptors; ITP and dATP can act as donors. The liver isoenzyme has sometimes been called glucokinase.

25. UDP-N-Acetyl-D-Glucosamine 2-Epimerase (r0113), EC 5.1.3.14
   H2O + Uridine-5'-Diphosphate-N-Acetyl-Alpha-D-Glucosamine => H+ + Uridine Diphosphate + N-Acetyl-D-Mannosamine  (endoplasmic reticulum)
   Genes: GNE
   Evidence: PMID 10431835, 15748884, 3740419, 4337336, 5063602, 5417402, 9305887, 9305888

26. Hexokinase (r0363), EC 2.7.1.1
   Iinosine-5'-Triphosphate + D-Glucosamine => H+ + Inosine-5'-Diphosphate + D-Glucosamine-6-Phosphate  (cytosol)
   Genes: HK1 or HK2 or HK3
   Evidence: PMID 16906315, 7061426, 7150652, 8717435

27. Hexokinase (r0364), EC 2.7.1.1
   Deoxyadenosine Triphosphate + D-Glucosamine => H+ + D-Glucosamine-6-Phosphate + Deoxyadenosine Diphosphate  (cytosol)
   Genes: HK1 or HK2 or HK3
   Evidence: PMID 16906315, 7061426, 7150652, 8717435

28. GDP-L-Fucose:NADP+ 4-Oxidoreductase (3, 5-Epimerizing) (r0782), EC 1.1.1.271
   H+ + NADH + Guanosine-5'-Diphosphate-4-Dehydro-6-Deoxy-Alpha-D-Mannose => NAD+ + Guanosine-5'-Diphosphate-L-Fucose  (cytosol)
   Genes: GFUS
   Evidence: PMID 10410995, 2428310, 9603974

29. Chitinase (r1374)
   H2O + 2 Chitin => 3 Chitobiose  (extracellular space)
   Genes: CHIT1 or CHIA
   Evidence: PMID 17267599

30. Transport Reaction (r1375)
   Chitobiose [extracellular space] => Chitobiose [lysosome]
   Evidence: PMID 17267599

31. Beta-N-Acetylhexosaminidase (r0013), EC 3.2.1.52
   H2O + Chitobiose => 2 N-Acetyl-D-Glucosamine  (lysosome)
   Genes: HEXB and OGA and HEXA
   Evidence: PMID 10481922, 2423070, 6219664, 758959

32. UDP-D-Glucuronate Carboxy-Lyase (UDP-D-Xylose-Forming) (HMR_4124), EC 4.1.1.35
   H+ + Uridine-5'-Diphosphate-Glucuronate => CO2 + Uridine-5'-Diphosphate-Alpha-D-Xylose  (endoplasmic reticulum)
   Genes: UXS1
   Evidence: PMID 11877387